One subsystem of 46506.2062 (emmamglass/PATHGENN), a genome-scale metabolic model of Bacteroides stercoris: 3 reactions and 4 genes.
The model file names no subsystems; reactions are grouped by the subsystem or pathway that their identifiers have in BiGG, VMH, KEGG or MetaCyc, so a group may be only a fragment of its pathway.
Gene identifiers with a prefix, such as lam:LA2_07735, appear to be sequence matches in KEGG and can belong to other species.

reaction | equation | compartment | EC | gene rule | PMID
Phosphoadenylyl-Sulfate Reductase (Thioredoxin) | 3-phosphoadenylylsulfate + trdrd <=> Adenosine 3-5-bisphosphate + Sulfite + trdox + H+ | cytosol | 1.8.4.8 | lam:LA2_07735 | -
alkanesulfonate, reduced-FMN:oxygen oxidoreductase | Alkanesulfonate + O2 + FMNH2 <=> H2O + FMN + Sulfite + RCHO | cytosol | 1.14.14.5 | pam:PANA_1376 | -
3'-Phospho-5'-Adenylyl Sulfate 3'-Phosphohydrolase | H2O + 3-phosphoadenylylsulfate => Phosphate + APS | cytosol | 3.1.3.7 | bhl:Bache_0043 or bis:DXK01_019185 | -

Genes: lam:LA2_07735, bhl:Bache_0043, bis:DXK01_019185, pam:PANA_1376

Subsystem: Sulfur metabolism